Path2Models BMID000000141937: Pyruvate metabolism
Organism: Campylobacter curvus (strain 525.92)
34 reactions and 44 genes.
The model assigns no subsystems; reactions are grouped by the KEGG pathway of their KEGG reaction, so a group may be only a fragment of its pathway. Arrows are two-way because the pipeline did not curate directions.

1. acetyl-CoA:phosphate acetyltransferase, EC 2.3.1.8
   CoA + acetyl phosphate(2-) <=> acetyl-CoA(4-) + phosphate  (intracellular)
   Genes: CCV52592_1159 or MetaCyc_GJ9P_1001_MONOMER

2. acetyl-CoA:3-methyl-2-oxobutanoate C-acetyltransferase (thioester-hydrolysing, carboxymethyl-forming), EC 2.3.3.13, 4.1.3.12
   H2O + acetyl-CoA(4-) + 3-methyl-2-oxobutanoate <=> H(+) + CoA + (2S)-2-isopropylmalate(2-)  (intracellular)
   Genes: CCV52592_1193 or MetaCyc_GJ9P_462_MONOMER or MetaCyc_GJ9P_1182_MONOMER

3. Acetyl-CoA:carbon-dioxide ligase (ADP-forming), EC 6.4.1.2
   H(+) + malonyl-CoA(5-) + ADP + phosphate <=> acetyl-CoA(4-) + ATP + bicarbonate  (intracellular)
   Genes: CCV52592_1756 or CCV52592_1910

4. Pyruvate:carbon-dioxide ligase (ADP-forming), EC 6.4.1.1
   pyruvate + ATP + bicarbonate <=> H(+) + oxaloacetate + ADP + phosphate  (intracellular)
   Genes: CCV52592_0748 or CCV52592_0964 or MetaCyc_GJ9P_105_MONOMER

5. ATP:oxaloacetate carboxy-lyase (transphosphorylating;phosphoenolpyruvate-forming), EC 4.1.1.49
   CO(2) + ADP + phosphoenolpyruvate <=> ATP + oxaloacetate  (intracellular)
   Genes: CCV52592_0965 or MetaCyc_GJ9P_575_MONOMER

6. (S)-malate:NAD+ oxidoreductase, EC 1.1.1.299, 1.1.1.37, 1.1.1.38
   H(+) + NADH(2-) + oxaloacetate <=> NAD(+) + (S)-malate  (intracellular)
   Genes: CCV52592_1883

7. (S)-malate hydro-lyase (fumarate-forming), EC 4.2.1.2
   H2O + fumarate(2-) <=> (S)-malate  (intracellular)
   Genes: CCV52592_0433 or CCV52592_1795 or MetaCyc_GJ9P_346_MONOMER or MetaCyc_GJ9P_1794_MONOMER

8. (S)-Malate:NADP+ oxidoreductase(oxaloacetate-decarboxylating), EC 1.1.1.38, 1.1.1.39, 1.1.1.40, 4.1.1.3
   CO(2) + pyruvate + NADPH <=> NADP(+) + (S)-malate  (intracellular)
   Genes: CCV52592_0547 or MetaCyc_GJ9P_1067_MONOMER

9. (S)-Malate:(acceptor) oxidoreductase, EC 1.1.5.4, 1.1.99.16
   H(+) + FAD + (S)-malate <=> H(+) + FADH2 + oxaloacetate  (intracellular)
   Genes: CCV52592_1243

10. (S)-Lactate:oxaloacetate oxidoreductase, EC 1.1.99.7
   pyruvate + (S)-malate <=> (S)-lactate + oxaloacetate  (intracellular)
   Genes: CCV52592_0468

11. (S)-Lactate:ferricytochrome-c 2-oxidoreductase, EC 1.1.2.3
   2 H(+) + pyruvate + 2 ferrocytochrome c <=> (S)-lactate + 2 ferricytochrome c  (intracellular)
   Genes: CCV52592_0468

12. (S)-Lactate:NAD+ oxidoreductase, EC 1.1.1.27
   H(+) + NADH(2-) + pyruvate <=> (S)-lactate + NAD(+)  (intracellular)
   Genes: CCV52592_0468 or MetaCyc_GJ9P_1067_MONOMER

13. (S)-lactaldehyde:NAD+ oxidoreductase, EC 1.2.1.-, 1.2.1.21, 1.2.1.22
   H2O + (S)-lactaldehyde + NAD(+) <=> 2 H(+) + NADH(2-) + (S)-lactate  (intracellular)

14. (S)-malate:NAD+ oxidoreductase (decarboxylating), EC 1.1.1.38, 1.1.1.39, 1.1.1.40, 4.1.1.3
   NAD(+) + (S)-malate <=> NADH(2-) + CO(2) + pyruvate  (intracellular)
   Genes: CCV52592_0547 or MetaCyc_GJ9P_1067_MONOMER

15. pyruvate:thiamin diphosphate acetaldehydetransferase (decarboxylating), EC 1.2.4.1, 2.2.1.6, 4.1.1.1
   H(+) + H(+) + pyruvate + Thiamine diphosphate <=> CO(2) + 2-Hydroxyethyl-ThPP  (intracellular)
   Genes: CCV52592_1428 or CCV52592_1429

16. phosphate:oxaloacetate carboxy-lyase (adding phosphate;phosphoenolpyruvate-forming), EC 4.1.1.31
   H(+) + oxaloacetate + phosphate <=> CO(2) + H2O + phosphoenolpyruvate  (intracellular)
   Genes: CCV52592_0965

17. GTP:oxaloacetate carboxy-lyase (adding GTP;phosphoenolpyruvate-forming), EC 4.1.1.32
   H(+) + oxaloacetate + GTP <=> CO(2) + GDP(2-) + phosphoenolpyruvate  (intracellular)
   Genes: CCV52592_0965

18. ITP:oxaloacetate carboxy-lyase (adding ITP; phosphoenolpyruvate-forming), EC 4.1.1.32, 4.1.1.49
   H(+) + CO(2) + phosphoenolpyruvate + IDP <=> ITP(3-) + oxaloacetate  (intracellular)
   Genes: CCV52592_0965

19. oxaloacetate carboxy-lyase (pyruvate-forming), EC 1.1.1.38, 1.1.1.40, 4.1.1.-, 4.1.1.3
   H(+) + oxaloacetate <=> CO(2) + pyruvate  (intracellular)
   Genes: CCV52592_0748 or CCV52592_0964

20. pyruvate:ferredoxin 2-oxidoreductase (CoA-acetylating), EC 1.2.7.-, 1.2.7.1
   H(+) + CO(2) + reduced ferredoxin + acetyl-CoA(4-) <=> CoA + oxidized ferredoxin + pyruvate  (intracellular)
   Genes: CCV52592_0916 or MetaCyc_GJ9P_314_MONOMER

21. ATP:pyruvate 2-O-phosphotransferase, EC 2.7.1.40
   pyruvate + ATP <=> H(+) + ADP + phosphoenolpyruvate  (intracellular)
   Genes: CCV52592_1356 or CCV52592_1702 or MetaCyc_GJ9P_70_MONOMER or MetaCyc_GJ9P_536_MONOMER

22. NTP:pyruvate O2-phosphotransferase, EC 2.7.1.40
   pyruvate + ribonucleoside triphosphate <=> ribonucleoside diphosphate + phosphoenolpyruvate  (intracellular)
   Genes: CCV52592_1356

23. ATP:pyruvate,water phosphotransferase, EC 2.7.9.2
   H2O + pyruvate + ATP <=> 2 H(+) + AMP + phosphoenolpyruvate + phosphate  (intracellular)
   Genes: CCV52592_1356

24. Acetyl-CoA:formate C-acetyltransferase, EC 1.97.1.4, 2.3.1.54
   CoA + pyruvate <=> acetyl-CoA(4-) + formate  (intracellular)

25. Acetate:CoA ligase (ADP-forming), EC 6.2.1.13
   CoA + acetate + ATP <=> acetyl-CoA(4-) + ADP + phosphate  (intracellular)
   Genes: MetaCyc_GJ9P_1580_MONOMER

26. acetaldehyde:NAD+ oxidoreductase (CoA-acetylating), EC 1.2.1.10
   H(+) + NADH(2-) + acetyl-CoA(4-) <=> CoA + acetaldehyde + NAD(+)  (intracellular)
   Genes: MetaCyc_GJ9P_1267_MONOMER

27. Acetaldehyde:NAD+ oxidoreductase, EC 1.17.1.4, 1.2.1.18, 1.2.1.19, 1.2.1.21, 1.2.1.22, 1.2.1.24, 1.2.1.28, 1.2.1.3, 1.2.1.31, 1.2.1.32, 1.2.1.36, 1.2.1.39, 1.2.1.41, 1.2.1.46, 1.2.1.47, 1.2.1.48, 1.2.1.5, 1.2.1.69, 1.2.1.8, 1.5.1.12
   H2O + acetaldehyde + NAD(+) <=> 2 H(+) + NADH(2-) + acetate  (intracellular)
   Genes: MetaCyc_GJ9P_926_MONOMER or MetaCyc_GJ9P_1267_MONOMER

28. ATP:acetate phosphotransferase, EC 2.7.2.1, 2.7.2.15
   acetyl phosphate(2-) + ADP <=> acetate + ATP  (intracellular)
   Genes: CCV52592_1158 or MetaCyc_GJ9P_1000_MONOMER

29. diphosphate:acetate phosphotransferase, EC 2.7.2.12
   acetyl phosphate(2-) + phosphate <=> diphosphate(3-) + acetate  (intracellular)
   Genes: CCV52592_1158

30. enzyme N6-(dihydrolipoyl)lysine:NAD+ oxidoreductase, EC 1.8.1.4
   H(+) + NADH(2-) + Enzyme N6-(lipoyl)lysine <=> dihydrolipoylprotein + NAD(+)  (intracellular)
   Genes: CCV52592_1877 or CCV52592_1878 or CCV52592_1879 or CCV52592_1880

31. (R)-Lactaldehyde:NAD+ 2-oxidoreductase, EC 1.2.1.21, 1.2.1.23
   H2O + NAD(+) + (R)-lactaldehyde <=> 2 H(+) + NADH(2-) + (R)-lactate  (intracellular)

32. (R)-Lactate:NAD+ oxidoreductase, EC 1.1.1.28
   H(+) + NADH(2-) + pyruvate <=> (R)-lactate + NAD(+)  (intracellular)
   Genes: MetaCyc_GJ9P_603_MONOMER

33. (S)-malate:NADP+ oxidoreductase, EC 1.1.1.299, 1.1.1.82
   H(+) + oxaloacetate + NADPH <=> NADP(+) + (S)-malate  (intracellular)
   Genes: CCV52592_1883 or MetaCyc_GJ9P_1067_MONOMER

34. Succinate:ubiquinone oxidoreductase, EC 1.3.5.1
   succinate(2-) + Ubiquinone <=> Ubiquinol + fumarate(2-)  (intracellular)
   Genes: CCV52592_1872 or CCV52592_1873 or CCV52592_2204 or CCV52592_2205 or CCV52592_2206